One subsystem of Path2Models BMID000000140778, a genome-scale metabolic model of Treponema pallidum subsp. pertenue (strain Gauthier): 6 reactions and 5 genes.
The model assigns no subsystems; reactions are grouped by the KEGG pathway of their KEGG reaction, so a group may be only a fragment of its pathway. Arrows are two-way because the pipeline did not curate directions.

1. ATP:thiamine-diphosphate phosphotransferase, EC 2.7.4.15, 2.7.6.2
   Thiamin triphosphate + ADP ⇌ ATP + Thiamine diphosphate  (intracellular)
   Genes: TPEGAU_0518
   KEGG R00616

2. ATP:thiamine diphosphotransferase, EC 2.7.6.2
   H(+) + AMP + Thiamine diphosphate ⇌ ATP + Thiamine  (intracellular)
   Genes: TPEGAU_0518
   KEGG R00619

3. Thiamin-triphosphate phosphohydrolase, EC 3.6.1.28
   Thiamin triphosphate + H2O ⇌ H(+) + Thiamine diphosphate + phosphate  (intracellular)
   Genes: TPEGAU_0518
   KEGG R00618

4. L-cysteine:[ThiI] sulfurtransferase, EC 2.8.1.7
   L-cysteine zwitterion + [Enzyme]-cysteine ⇌ L-alanine zwitterion + [Enzyme]-S-sulfanylcysteine  (intracellular)
   Genes: TPEGAU_0614 or TPEGAU_0863
   KEGG R07460

5. R07461
   [Enzyme]-S-sulfanylcysteine + C15813 ⇌ C15814  (intracellular)
   Genes: TPEGAU_0559
   KEGG R07461

6. 1-Deoxy-D-xylulose-5-phosphate pyruvate-lyase (carboxylating), EC 2.2.1.7
   H(+) + pyruvate + D-glyceraldehyde 3-phosphate ⇌ CO(2) + 1-deoxy-D-xylulose 5-phosphate(2-)  (intracellular)
   Genes: TPEGAU_0824
   KEGG R05636

Genes: TPEGAU_0518, TPEGAU_0559, TPEGAU_0614, TPEGAU_0863, TPEGAU_0824

Subsystem: Thiamine metabolism